A KEGG organism pathway
Organism: Cutibacterium acnes 6609 (Prokaryotes > Bacteria > Actinomycetota > Cutibacterium)
Derived from the reference map by orthology, which does not show that the pathway is active here.

## Reactions
- Acetyl-CoA => Malonyl-CoA. ATP + Acetyl-CoA + HCO3- <=> ADP + Orthophosphate + Malonyl-CoA (R00742, EC 6.4.1.2). Catalysed by acetyl-CoA/propionyl-CoA/long-chain acyl-CoA carboxylase, biotin carboxylase, biotin carboxyl carrier protein: TIB1ST10_08840.
- Malonyl-CoA + Acyl-carrier protein => Malonyl-[acyl-carrier protein]. Malonyl-CoA + Acyl-carrier protein <=> CoA + Malonyl-[acyl-carrier protein] (R01626, EC 2.3.1.39). Catalysed by [acyl-carrier-protein] S-malonyltransferase: TIB1ST10_05060.
- Long-chain trans-2-enoyl-[acyl-carrier protein] => Long-chain acyl-[acyl-carrier protein]. Long-chain acyl-[acyl-carrier protein] + NAD+ <=> Long-chain trans-2-enoyl-[acyl-carrier protein] + NADH + H+ (R13261, EC 1.3.1.118). Catalysed by meromycolic acid enoyl-[acyl-carrier protein] reductase: TIB1ST10_07875.
- Very-long-chain trans-2-enoyl-[acyl-carrier protein] => Very-long-chain acyl-[acyl-carrier protein]. Very-long-chain acyl-[acyl-carrier protein] + NAD+ <=> Very-long-chain trans-2-enoyl-[acyl-carrier protein] + NADH + H+ (R13265, EC 1.3.1.118). Catalysed by meromycolic acid enoyl-[acyl-carrier protein] reductase: TIB1ST10_07875.
- Ultra-long-chain mono-unsaturated trans-2-enoyl-[acyl-carrier protein] => Ultra-long-chain mono-unsaturated acyl-[acyl-carrier protein]. Ultra-long-chain mono-unsaturated acyl-[acyl-carrier protein] + NAD+ <=> Ultra-long-chain mono-unsaturated trans-2-enoyl-[acyl-carrier protein] + NADH + H+ (R13269, EC 1.3.1.118). Catalysed by meromycolic acid enoyl-[acyl-carrier protein] reductase: TIB1ST10_07875.
- Ultra-long-chain di-unsaturated trans-2-enoyl-[acyl-carrier protein] => Ultra-long-chain di-unsaturated acyl-[acyl-carrier protein]. Ultra-long-chain di-unsaturated acyl-[acyl-carrier protein] + NAD+ <=> Ultra-long-chain di-unsaturated trans-2-enoyl-[acyl-carrier protein] + NADH + H+ (R13273, EC 1.3.1.118). Catalysed by meromycolic acid enoyl-[acyl-carrier protein] reductase: TIB1ST10_07875.
- Very-long-chain acyl-CoA => Very-long-chain alpha-carboxyacyl-CoA. ATP + Very-long-chain acyl-CoA + HCO3- <=> ADP + Orthophosphate + Very-long-chain alpha-carboxyacyl-CoA (R13256, EC 6.4.1.-). Catalysed by acetyl-CoA/propionyl-CoA/long-chain acyl-CoA carboxylase, biotin carboxylase, biotin carboxyl carrier protein: TIB1ST10_08840; propionyl-CoA/long-chain acyl-CoA carboxylase carboxyl transferase subunit: TIB1ST10_08770.
- Apo-[acyl-carrier protein] => Acyl-carrier protein. CoA + Apo-[acyl-carrier protein] <=> Adenosine 3',5'-bisphosphate + Acyl-carrier protein (R01625, EC 2.7.8.7). Catalysed by holo-[acyl-carrier protein] synthase: acpS (TIB1ST10_09205).

## Other genes on the map
- TIB1ST10_05050: acyl carrier protein [K02078]

This pathway is Mycolic acid biosynthesis - Cutibacterium acnes 6609.
KEGG pathway pcn00074
Class: Metabolism > Lipid metabolism

Mycolic acids are alpha-alkyl, beta-hydroxy long-chain fatty acids, which are essential components of the cell walls of mycobacteria and related bacteria such as Nocardia and Rhodococcus. The structures of mycolic acids are composed of a meromycolic chain and an alpha-branch. Functional groups and carbon chain lengths vary depending on the genus, species and strain levels of bacteria. Corynebacteria also synthesize mycolic acids, called corynomycolic acids, which are shorter and less modified than mycobacterial mycolic acids. In mycobacteria, the biosynthetic pathway starts with de novo synthesis and elongation of fatty acids by FAS I and FAS II, respectively. FAS II products undergo further elongation, desaturation and modification to produce meromycolic acids, while carboxylation of very-long-chain acyl-CoA further elongated by FAS I yields carboxyacyl-CoA (alpha-branch). Mycolic beta-ketoester formed by condensation of the activated meromycolic chain and the carboxylated acyl chain, upon reduction, leads to the mature mycolate, TMM (trehalose monomycolate). Mycolyltransferase (Ag85) then catalyzes the transfer of a mycolate from TMM to the cell wall arabinogalactan and to other TMMs to form mAGP and TDM (trehalose dimycolate), respectively.
